A KEGG organism pathway
Organism: Rickettsia slovaca 13-B (Prokaryotes > Bacteria > Alphaproteobacteria > Rickettsia)
The steps and any description are KEGG's general ones. This genome's genes are matched to them by orthology.

Reactions
  Propanoyl-CoA => (S)-Methylmalonyl-CoA. ATP + Propanoyl-CoA + HCO3- <=> ADP + Orthophosphate + (S)-Methylmalonyl-CoA (R01859, EC 6.4.1.3). Catalysed by propionyl-CoA carboxylase alpha subunit: accC (Rsl_1106); propionyl-CoA carboxylase beta subunit: pccB (Rsl_1107).
  (Z)-But-2-ene-1,2,3-tricarboxylate <=> (2S,3R)-3-Hydroxybutane-1,2,3-tricarboxylate. (2S,3R)-3-Hydroxybutane-1,2,3-tricarboxylate <=> (Z)-But-2-ene-1,2,3-tricarboxylate + H2O (R04425, EC 4.2.1.99). Catalysed by aconitate hydratase A / 2-methylisocitrate dehydratase: acnA (Rsl_1406).
  Enzyme N6-(dihydrolipoyl)lysine => Enzyme N6-(lipoyl)lysine. Enzyme N6-(dihydrolipoyl)lysine + NAD+ <=> Enzyme N6-(lipoyl)lysine + NADH + H+ (R07618, EC 1.8.1.4). Catalysed by dihydrolipoyl dehydrogenase: lpdA1 (Rsl_1414), lpdA2 (Rsl_888).
  Succinate <=> Succinyl-CoA. ATP + Succinate + CoA <=> ADP + Orthophosphate + Succinyl-CoA (R00405, EC 6.2.1.5). Catalysed by succinyl-CoA synthetase alpha subunit: sucD (Rsl_695); succinyl-CoA synthetase beta subunit: sucC (Rsl_696).

The pathway described above: Propanoate metabolism - Rickettsia slovaca 13-B
KEGG pathway rsv00640
Class: Metabolism > Carbohydrate metabolism
